One subsystem of Lachnobacterium_bovis_C6A12_[LacbovC6A12_FD]-draft (thh32/MiMiC2), a genome-scale metabolic model of Lachnobacterium bovis C6A12: 7 reactions and 1 gene.

1. L-Aspartate:2-oxoglutarate aminotransferase, EC 2.6.1.1
   2-Oxoglutarate + L-Aspartate ⇌ L-Glutamate + Oxaloacetate  (cytosol)
   Genes: scaffold00014_44365_43208
   KEGG R00355; MetaNetX MNXR96079

2. L-Phenylalanine:2-oxoglutarate aminotransferase, EC 2.6.1.1, 2.6.1.57, 2.6.1.27
   2-Oxoglutarate + L-Phenylalanine ⇌ L-Glutamate + Phenylpyruvate  (cytosol)
   Genes: scaffold00014_44365_43208
   MetaNetX MNXR102631

3. L-Tyrosine:2-oxoglutarate aminotransferase, EC 2.6.1.1
   2-Oxoglutarate + L-Tyrosine ⇌ L-Glutamate + p-hydroxyphenylpyruvate  (cytosol)
   Genes: scaffold00014_44365_43208
   KEGG R00734; MetaNetX MNXR105000

4. L-Cysteine:2-oxoglutarate aminotransferase, EC 2.6.1.1
   2-Oxoglutarate + L-Cysteine ⇌ L-Glutamate + Mercaptopyruvate  (cytosol)
   Genes: scaffold00014_44365_43208
   KEGG R00895, R00896; MetaNetX MNXR96990

5. L-Cysteate:2-oxoglutarate aminotransferase, EC 2.6.1.1
   2-Oxoglutarate + L-Cysteate ⇌ L-Glutamate + 3-Sulfopyruvate  (cytosol)
   Genes: scaffold00014_44365_43208
   KEGG R02433; MetaNetX MNXR95161

6. 3-Sulfino-L-alanine:2-oxoglutarate aminotransferase, EC 2.6.1.1
   2-Oxoglutarate + 3-Sulfinoalanine ⇌ L-Glutamate + 3-Sulfinopyruvate  (cytosol)
   Genes: scaffold00014_44365_43208
   KEGG R02619; MetaNetX MNXR107620

7. L-erythro-4-Hydroxyglutamate:2-oxoglutarate aminotransferase, EC 2.6.1.1
   2-Oxoglutarate + (2S,4R)-2-amino-4-hydroxypentanedioate ⇌ L-Glutamate + (2R)-2-hydroxy-4-oxopentanedioate  (cytosol)
   Genes: scaffold00014_44365_43208

Subsystem: (R)-cysteate degradation